One subsystem of HS_578T (SysBioChalmers/EnzymeConstrained_humanModels), a genome-scale metabolic model of Homo sapiens: 49 reactions and 25 genes.

- acetoacetyl-CoA + acetyl-CoA + H2O → CoA + H+ + HMG-CoA in the cytosol. HMR_1437 (EC 2.3.3.10), encoded by HMGCS1. PMID 7913309, 11087424, 11108725, 1358203, 7893153.
- (R)-5-diphosphomevalonate + ATP → ADP + CO2 + isopentenyl-pPP + Pi in the cytosol. HMR_1451 (EC 4.1.1.33), encoded by MVD. PMID 8626466, 11108725, 12121718, 12520181, 12736493, 12913254, 14972328, 15467276, 17180682, 9375384.
- dimethylallyl-PP + isopentenyl-pPP → geranyl-PP + PPi in the cytosol. HMR_1457 (EC 2.5.1.1, 2.5.1.10, 2.5.1.29), encoded by GGPS1 or FDPS. PMID 10026212, 9741684, 16684881, 11108725, 12121718, 17180682, 7295734, 8119922, 8188698.
- geranyl-PP + isopentenyl-pPP → farnesyl-PP + PPi in the cytosol. HMR_1460 (EC 2.5.1.1, 2.5.1.10, 2.5.1.29), encoded by GGPS1 or FDPS. PMID 10026212, 9741684, 16684881, 11108725, 12121718, 17180682, 7295734, 8119922, 8188698.
- H+ + NADPH + zymosterol → cholestenol + NADP+ in the cytosol. HMR_1570 (EC 1.3.1.72), encoded by DHCR24. PMID 12162789, 9291139, 9638657.
- HMG-CoA → acetoacetate + acetyl-CoA in the mitochondria. HMR_1577 (EC 4.1.3.4), encoded by HMGCL. PMID 8440722, 164460.
- acetoacetate + ATP + CoA → acetoacetyl-CoA + AMP + PPi in the mitochondria. HMR_1576 (EC 6.2.1.16), encoded by AACS. PMID 4073493.
- acetoacetyl-CoA + CoA ⇌ 2 acetyl-CoA in the peroxisome. HMR_3105 (EC 2.3.1.9), encoded by ACAT2. PMID 10064897, 10806397, 1121274, 11330060, 15733928, 1679347, 16927236, 17236799, 1735445, 1979337, 3194209, 6131897, 6378901, 7911016, 8241273.
- 2 H+ + HMG-CoA + 2 NADPH → (R)-mevalonate + CoA + 2 NADP+ in the peroxisome. HMR_4630 (EC 1.1.1.34), encoded by HMGCR. PMID 10698924, 11108725, 12454262, 3745272, 3883347.
- (R)-mevalonate + ATP → ADP + H+ + (R)-5-phosphomevalonate in the peroxisome. Mevalonate Kinase (ATP) (EC 2.7.1.36), encoded by MVK. PMID 11111079.
- ATP + (R)-5-phosphomevalonate → ADP + (R)-5-diphosphomevalonate in the peroxisome. Phosphomevalonate Kinase (EC 2.7.4.2), encoded by PMVK. PMID 11111079.
- ATP + (R)-5-diphosphomevalonate → ADP + CO2 + isopentenyl-pPP + Pi in the peroxisome. Diphosphomevalonate Decarboxylase (EC 4.1.1.33), encoded by MVD. PMID 8188698.
- isopentenyl-pPP + dimethylallyl-PP → PPi + geranyl-PP in the peroxisome. Dimethylallyltranstransferase (EC 2.5.1.1), encoded by FDPS. PMID 8188698.
- isopentenyl-pPP + geranyl-PP → PPi + farnesyl-PP in the peroxisome. Geranyltranstransferase (EC 2.5.1.10), encoded by FDPS. PMID 8188698.
- isopentenyl-pPP ⇌ dimethylallyl-PP in the peroxisome. Isopentenyl-Diphosphate D-Isomerase (EC 5.3.3.2), encoded by IDI1. PMID 11111079.
- HMG-CoA → acetyl-CoA + acetoacetate in the peroxisome. Hydroxymethylglutaryl Coenzyme A Lyase (EC 4.1.3.4), encoded by HMGCL. PMID 11111079.
- cholesterol + R Group 1 Coenzyme A → CoA + Cholesterol Ester in the cytosol. Sterol O-Acyltransferase (Acyl-Coenzyme A: Cholesterol Acyltransferase) 1 (EC 2.4.99.9), encoded by SOAT1. PMID 15850387, 8407899.
- H+ + NADPH + 2 farnesyl-PP → NADP+ + 2 PPi + squalene in the endoplasmic reticulum. Squalene Synthase (EC 2.5.1.21), encoded by FDFT1. PMID 1318747.
- H+ + NADPH + O2 + squalene → H2O + NADP+ + squalene 2,3-oxide in the endoplasmic reticulum. Squalene Epoxidase, Endoplasmic Reticular (NADP) (EC 1.14.99.7), encoded by SQLE. PMID 1964954.
- squalene 2,3-oxide → lanosterol in the endoplasmic reticulum. Lanosterol Synthase (EC 5.4.99.7), encoded by LSS. PMID 17925399, 17925400, 18830876, 18830877.
- 2 H+ + 3 NADPH + 3 O2 + lanosterol ⇌ formate + 4 H2O + 3 NADP+ + 4,4-dimethyl-5alpha-cholesta-8,14,24-trien-3beta-ol in the endoplasmic reticulum. Lanosterol, NADPH:Oxygen Oxidoreductase (14-Methyl Cleaving) (EC 1.14.13.70), encoded by CYP51A1. PMID 11969204, 7946524.
- H+ + NADPH + 4,4-dimethyl-5alpha-cholesta-8,14,24-trien-3beta-ol → NADP+ + 14-demethyllanosterol in the endoplasmic reticulum. C-14 Sterol Reductase (EC 1.3.1.70), encoded by TM7SF2. PMID 16784888.
- 3 H+ + 3 NADPH + 3 O2 + 14-demethyllanosterol → 4 H2O + 3 NADP+ + 4alpha-carboxy-4beta-methyl-5alpha-cholesta-8,24-dien-3beta-ol in the endoplasmic reticulum. C-4 Sterol Methyl Oxidase (4, 4-Dimethylzymosterol) (EC 4.2.1.17), encoded by MSMO1.
- NADP+ + 4alpha-carboxy-4beta-methyl-5alpha-cholesta-8,24-dien-3beta-ol → CO2 + H+ + NADPH + 3-keto-4-methylzymosterol in the endoplasmic reticulum. C-3 Sterol Dehydrogenase (4-Methylzymosterol), encoded by NSDHL. PMID 10710235, 14506130.
- NADP+ + O2 + 3-keto-4-methylzymosterol → CO2 + H+ + NADPH + Zymosterol Intermediate 2 in the endoplasmic reticulum. C-4 Methyl Sterol Oxidase, encoded by NSDHL.
- H+ + NADPH + Zymosterol Intermediate 2 → NADP+ + zymosterol in the endoplasmic reticulum. C-3 Sterol Keto Reductase (Zymosterol) (EC 4.2.1.17), encoded by HSD17B4. PMID 12829805.
- zymosterol → 5alpha-cholesta-7,24-dien-3beta-ol in the endoplasmic reticulum. 3-Beta-Hydroxysteroid-Delta (8), Delta (7)-Isomerase (EC 5.3.3.5), encoded by EBP. PMID 10391219.
- H+ + NADPH + O2 + 5alpha-cholesta-7,24-dien-3beta-ol → 2 H2O + NADP+ + 7-dehydrodesmosterol in the endoplasmic reticulum. Lathosterol Oxidase (EC 1.3.3.2), encoded by SC5D. PMID 10344195.
- H+ + NADPH + 7-dehydrodesmosterol → NADP+ + desmosterol in the endoplasmic reticulum. 7-Dehydrocholesterol Reductase (EC 1.3.1.21), encoded by DHCR7. PMID 9465114.
- FADH2 + desmosterol → cholesterol + FAD in the endoplasmic reticulum. 24-Dehydrocholesterol Reductase [Precursor] (EC 2.3.1.42), encoded by DHCR24. PMID 17984220, 19520779, 19520780.
- H+ + NADPH + desmosterol → cholesterol + NADP+ in the endoplasmic reticulum. Desmosterol Reductase, encoded by DHCR24. PMID 17015489, 18216769, 6833883, 11229876.
- NADP+ + lathosterol ⇌ H+ + NADPH + 5alpha-cholesta-7,24-dien-3beta-ol in the endoplasmic reticulum. Lanosterol D24-Reductase (EC 1.3.1.72), encoded by DHCR24. PMID 7946524.
- H+ + NADPH + zymosterol ⇌ NADP+ + cholestenol in the endoplasmic reticulum. Delta24-Sterol Reductase (EC 1.3.1.72), encoded by DHCR24. PMID 12162789, 9291139, 9638657.
- cholestenol → lathosterol in the endoplasmic reticulum. 3-Beta-Hydroxysteroid-Delta (8), Delta (7)-Isomerase (EC 5.3.3.5), encoded by EBP. PMID 10391219.
- H+ + NADPH + O2 + lathosterol → 2 H2O + NADP+ + provitamin D3 in the endoplasmic reticulum. Lathosterol Oxidase (EC 1.3.3.2), encoded by SC5D. PMID 10344195.
- H+ + NADPH + provitamin D3 → cholesterol + NADP+ in the endoplasmic reticulum. 7-Dehydrocholesterol Reductase (EC 1.3.1.21), encoded by DHCR7. PMID 15670717.
- lathosterol ⇌ cholestenol in the endoplasmic reticulum. 5Alpha-Cholest-7-En-3Beta-Ol Delta7-Delta8-Isomerase (EC 5.3.3.5), encoded by EBP. PMID 12133002, 4475632, 5810070.
- NAD+ + O2 + 3-keto-4-methylzymosterol → CO2 + H+ + NADH + Zymosterol Intermediate 2 in the endoplasmic reticulum. C-4 Methyl Sterol Oxidase, encoded by MSMO1 or NSDHL.
- NAD+ + 4alpha-carboxy-4beta-methyl-5alpha-cholesta-8,24-dien-3beta-ol → CO2 + H+ + NADH + 3-keto-4-methylzymosterol in the endoplasmic reticulum. C-3 Sterol Dehydrogenase (4-Methylzymosterol) (EC 5.3.3.1), encoded by NSDHL. PMID 12829805.
- NADP+ + 14-demethyllanosterol ⇌ H+ + NADPH + 4,4-dimethyl-5alpha-cholesta-8,14,24-trien-3beta-ol in the endoplasmic reticulum. 4, 4-Dimethyl-5A-Cholesta-8, 24-Dien-3B-Ol:NADP+ D14-Oxidoreductase (EC 1.3.1.70), encoded by TM7SF2. PMID 11969204, 7946524.
- H+ + NADPH + presqualene-PP ⇌ NADP+ + PPi + squalene in the endoplasmic reticulum. Presqualene Diphosphate:Farnesyl-Diphosphate Farnesyltransferase (EC 2.5.1.21), encoded by FDFT1. PMID 10449533, 1527001, 7864626, 8509416.
- 2 farnesyl-PP ⇌ PPi + presqualene-PP in the endoplasmic reticulum. Farnesyl-Diphosphate:Farnesyl-Diphosphate Farnesyltransferase (EC 2.5.1.21), encoded by FDFT1. PMID 11108725, 1527001, 17180682, 7864626, 8509416.
- H+ + NADPH + 4,4-Dimethylcholesta-8(9),14-Dien-3Beta-Ol ⇌ 4,4-dimethyl-5alpha-cholesta-8-en-3-beta-ol + NADP+ in the cytosol. Delta14-Sterol Reductase (EC 1.3.1.70), encoded by TM7SF2. PMID 11111101.
- H2O + 1-Gamma-Linolenoyl-Cholesterol, Cholesterol-Ester (18:3, Delta 6, 9, 12) → cholesterol + gamma-linolenate + H+ in the lysosome. Hydrolysis of 1-Gamma-Linolenoyl-Cholesterol, Cholesterol-Ester (18:3, Delta 6, 9, 12) (EC 3.1.1.13), encoded by LIPA. PMID 377822.
- H2O + 1-Linoleoyl-Cholesterol, Cholesterol-Ester (18:2, Delta 9, 12) → cholesterol + H+ + linoleate in the lysosome. Hydrolysis of 1-Linoleoyl-Cholesterol, Cholesterol-Ester (18:2, Delta 9, 12) (EC 3.1.1.13), encoded by LIPA. PMID 377822.
- H2O + 1-Vaccenoyl-Cholesterol, Cholesterol-Ester (18:1, Delta 11) → cholesterol + cis-vaccenic acid + H+ in the lysosome. Hydrolysis of 1-Vaccenoyl-Cholesterol, Cholesterol-Ester (18:1, Delta 11) (EC 3.1.1.13), encoded by LIPA. PMID 377822.
- H2O + 1-Timnodnoyl-Cholesterol, Cholesterol-Ester (20:5, Delta 5,8,11,14,17) → cholesterol + EPA + H+ in the lysosome. Hydrolysis of 1-Timnodnoyl-Cholesterol, Cholesterol-Ester (20:5, Delta 5, 8, 11, 14, 17) (EC 3.1.1.13), encoded by LIPA. PMID 377822.
- H2O + Cholesteryl Arachidonate, Cholesterol-Ester (20:4, Delta 5,8,11,14) → arachidonate + cholesterol + H+ in the lysosome. Hydrolysis of Cholesteryl Arachidonate, Cholesterol-Ester (20:4, Delta 5, 8, 11, 14) (EC 3.1.1.13), encoded by LIPA. PMID 377822.
- H2O + Cholesteryl Docosahexanoate, Cholesterol-Ester (22:6, Delta 4,7,10,13,16,19) → cholesterol + DHA + H+ in the lysosome. Hydrolysis of Cholesteryl Docosahexanoate, Cholesterol-Ester (22:6, Delta 4, 7, 10, 13, 16, 19) (EC 3.1.1.13), encoded by LIPA. PMID 377822.

Genes: HMGCS1, MVD, GGPS1, FDPS, DHCR24, AACS, HMGCL, ACAT2, HMGCR, TM7SF2, NSDHL, HSD17B4, MSMO1, DHCR7, EBP, IDI1, LSS, SC5D, MVK, PMVK, SOAT1, SQLE, FDFT1, CYP51A1, LIPA

Subsystem: Cholesterol metabolism